Bile acid metabolism in Lactobacillus buchneri ATCC 11577
Subsystem of AGORA2 Lactobacillus buchneri ATCC 11577, a genome-scale metabolic model of Lactobacillus buchneri ATCC 11577, version 2.01. It holds 8 reactions.
Reactions are grouped by the subsystem they have in other AGORA2 strains.

1. Glycochenodeoxycholate hydrolysis by bile salt hydrolase (EC 3.5.1.24) (GCDCHOLBHSe)
   glycochenodeoxycholate + H2O → chenodeoxycholate + Glycine + H+  (extracellular)

2. Glycocholate hydrolysis by bile salt hydrolase (EC 3.5.1.24) (GCHOLBHSe)
   glycocholate + H2O → Cholate + Glycine + H+  (extracellular)

3. Glycodeoxycholate hydrolysis by bile salt hydrolase (EC 3.5.1.24) (GDCABSHe)
   Glycodeoxycholic Acid + H2O → deoxycholic acid + Glycine + H+  (extracellular)

4. Glycolithocholate hydrolysis by bile salt hydrolase (EC 3.5.1.24) (GLCABSHe)
   glycolithocholate + H2O → lithocholate + Glycine  (extracellular)

5. Taurochenodeoxycholate hydrolysis by bile salt hydrolase (EC 3.5.1.24, EC 3.5.1.74) (TCDCHOLBHSe)
   H2O + taurochenodeoxycholate → chenodeoxycholate + H+ + Taurine  (extracellular)

6. Taurocholate hydrolysis by bile salt hydrolase (EC 3.5.1.24) (TCHOLBHSe)
   H2O + taurocholate → Cholate + H+ + Taurine  (extracellular)

7. Taurodeoxycholate hydrolysis by bile salt hydrolase (EC 3.5.1.24) (TDCABSHe)
   H2O + Taurodeoxycholic acid → deoxycholic acid + Taurine  (extracellular)

8. Taurolithocholate hydrolysis by bile salt hydrolase (EC 3.5.1.24) (TLCABSHe)
   taurolithocholate + H2O → lithocholate + Taurine  (extracellular)